A KEGG organism pathway
Organism: Oncorhynchus gorbuscha (pink salmon) (Eukaryotes > Animals > Fishes > other Teleostei) (part 10 of 13)
The steps and any description are KEGG's general ones. This genome's genes are matched to them by orthology.

Further reactions
Tyramine <=> 4-Hydroxyphenylacetaldehyde. Tyramine + H2O + Oxygen <=> 4-Hydroxyphenylacetaldehyde + Ammonia + Hydrogen peroxide (R02382, EC 1.4.3.21, 1.4.3.4). Catalysed by monoamine oxidase: maoa, 124044229, si:ch211-127i16.2; primary-amine oxidase: 124000566, 124015757.
Very-long-chain acyl-CoA <=> Very-long-chain trans-2,3-dehydroacyl-CoA. Very-long-chain acyl-CoA + NADP+ <=> Very-long-chain trans-2,3-dehydroacyl-CoA + NADPH + H+ (R10828, EC 1.3.1.93). Catalysed by very-long-chain enoyl-CoA reductase: tecrl2a (123990210), 123998942, tecrb (124003155), 124009868, 124015393, 124019190, 124039094.
1,3-Diaminopropane <=> 3-Aminopropanal. 1,3-Diaminopropane + Oxygen + H2O <=> 3-Aminopropanal + Ammonia + Hydrogen peroxide (R03139, EC 1.4.3.21). Catalysed by primary-amine oxidase: 124000566, 124015757.
(S)-4-Hydroxymandelonitrile <=> Dhurrin. Dhurrin + H2O <=> (S)-4-Hydroxymandelonitrile + beta-D-Glucose (R10035, EC 3.2.1.21). Catalysed by beta-glucosidase: gba3.
Sphinganine <=> Sphinganine 1-phosphate. ATP + Sphinganine <=> ADP + Sphinganine 1-phosphate (R02976, EC 2.7.1.91). Catalysed by sphingosine kinase: 124003412.
Ethanolamine phosphate <=> Acetaldehyde. Ethanolamine phosphate + H2O <=> Acetaldehyde + Ammonia + Orthophosphate (R00748, EC 4.2.3.2). Catalysed by ethanolamine-phosphate phospho-lyase: etnppl (124008245).
Sphinganine <=> Dihydroceramide. Dihydroceramide + H2O <=> Fatty acid + Sphinganine (R06518, EC 3.5.1.23). Catalysed by dihydroceramidase: 124000764, acer3 (124010248); acid ceramidase: 124002212, 124012346; neutral ceramidase: asah2.
Sphinganine <=> Sphinganine 1-phosphate. Sphinganine 1-phosphate + H2O <=> Sphinganine + Orthophosphate (R06520, EC 3.1.3.4). Catalysed by phospholipid phosphatase: 123996856, 123997440, 123999250, 124007769, 124009597, 124010874, 124015477, 124019132, 124027541, 124034099, 124035268, 124037684, plpp3, 124041711; sphingosine-1-phosphate phosphatase 1: 123990853, sgpp1b (124001379); sphingosine-1-phosphate phosphotase 2: sgpp2 (124006527).
Phytosphingosine <=> Phytoceramide. Phytoceramide + H2O <=> Fatty acid + Phytosphingosine (R06528, EC 3.5.1.23). Catalysed by acid ceramidase: 124002212, 124012346; neutral ceramidase: asah2.
N-Acylsphingosine <=> Ceramide 1-phosphate. ATP + N-Acylsphingosine <=> ADP + Ceramide 1-phosphate (R01495, EC 2.7.1.138). Catalysed by ceramide kinase: cerk (123994729).
N-Acylsphingosine <=> Sphingosine. Acyl-CoA + Sphingosine <=> CoA + N-Acylsphingosine (R01496, EC 2.3.1.291, 2.3.1.297, 2.3.1.298). Catalysed by sphingoid base N-palmitoyltransferase: 124045635; very-long-chain ceramide synthase / ultra-long-chain ceramide synthase: 124035401, cers3a.
Sphingosine <=> Psychosine. UDP-alpha-D-galactose + Sphingosine <=> UDP + Psychosine (R01928, EC 2.4.1.47). Catalysed by ceramide galactosyltransferase: 124021864.
Sphingosine <=> Sphingosine 1-phosphate. Sphingosine 1-phosphate + H2O <=> Sphingosine + Orthophosphate (R06521, EC 3.1.3.4). Catalysed by phospholipid phosphatase: 123996856, 123997440, 123999250, 124007769, 124009597, 124010874, 124015477, 124019132, 124027541, 124034099, 124035268, 124037684, plpp3, 124041711; sphingosine-1-phosphate phosphatase 1: 123990853, sgpp1b; sphingosine-1-phosphate phosphotase 2: sgpp2.
Sphingosine <=> Psychosine. Psychosine + H2O <=> D-Galactose + Sphingosine (R13179, EC 3.2.1.46). Catalysed by galactosylceramidase: galcb (124001517).
N-Acylsphingosine <=> Glucosylceramide. Glucosylceramide + H2O <=> D-Glucose + N-Acylsphingosine (R01498, EC 3.2.1.45). Catalysed by glucosylceramidase: gba1 (123998196); non-lysosomal glucosylceramidase: gba2 (124007630).
N-Acylsphingosine <=> Sphingomyelin. Sphingomyelin + H2O <=> N-Acylsphingosine + Choline phosphate (R02541, EC 3.1.4.12). Catalysed by sphingomyelin phosphodiesterase: smpd1 (124007125); sphingomyelin phosphodiesterase 2: smpd2b (124031603); sphingomyelin phosphodiesterase 3: 123999752, smpd5 (124023903); sphingomyelin phosphodiesterase 4: smpd4 (124007043), 124033338; ectonucleotide pyrophosphatase/phosphodiesterase family member 7: 124038464.
N-Acylsphingosine <=> Galactosylceramide. Galactosylceramide + H2O <=> D-Galactose + N-Acylsphingosine (R03617, EC 3.2.1.46). Catalysed by galactosylceramidase: galcb.
Galactosylceramide <=> GM4. Galactosylceramide + N-Acetylneuraminate <=> GM4 + H2O (R04018, EC 3.2.1.18). Catalysed by sialidase-1: 124012789, 124020031; sialidase-2/3/4: neu4 (123993938), 124006775.
Galactosylceramide <=> Sulfatide. Sulfatide + H2O <=> Galactosylceramide + Sulfate (R04856, EC 3.1.6.8). Catalysed by arylsulfatase A: arsa (124035886).
N-Acylsphingosine <=> Ceramide 1-phosphate. Ceramide 1-phosphate + H2O <=> N-Acylsphingosine + Orthophosphate (R06522, EC 3.1.3.4). Catalysed by phospholipid phosphatase: 123996856, 123997440, 123999250, 124007769, 124009597, 124010874, 124015477, 124019132, 124027541, 124034099, 124035268, 124037684, plpp3, 124041711; sphingosine-1-phosphate phosphatase 1: 123990853, sgpp1b; sphingosine-1-phosphate phosphotase 2: sgpp2.
N-Acylsphingosine <=> Sphingomyelin. N-Acylsphingosine + Phosphatidylcholine <=> Sphingomyelin + 1,2-Diacyl-sn-glycerol (R08969, EC 2.7.8.27). Catalysed by sphingomyelin synthase / ceramide phosphoethanolamine synthase / phosphatidylethanolamine phospholipase C: 124001179, 124002283, 124008554, 124040039, 124041255, 124048154.
S-(Hydroxymethyl)glutathione <=> S-Formylglutathione. S-(Hydroxymethyl)glutathione + NAD+ <=> S-Formylglutathione + NADH + H+ (R06983, EC 1.1.1.284). Catalysed by S-(hydroxymethyl)glutathione dehydrogenase / alcohol dehydrogenase: 123993496, 124001313.
S-Formylglutathione <=> Formate. S-Formylglutathione + H2O <=> Formate + Glutathione (R00527, EC 3.1.2.12). Catalysed by S-formylglutathione hydrolase: 124046733.
(GlcNAc)2 (Man)5 (Asn)1 <=> (GlcNAc)3 (Man)5 (Asn)1. UDP-N-acetyl-D-glucosamine + G00012 <=> UDP + G00013 (R05983, EC 2.4.1.101). Catalysed by alpha-1,3-mannosyl-glycoprotein beta-1,2-N-acetylglucosaminyltransferase: 123997660, mgat1a (124020675), 124043147.
(GalNAc)2 (GlcA)1 (S)2 <=> DWA-2. G12336 + H2O <=> DWA-2 + N-Acetylgalactosamine 4-sulfate (R07825, EC 3.2.1.35). Catalysed by hyaluronoglucosaminidase: 123995503, hyal1, 124003117, 124003394, 124010034, 124010113, 124010185, 124027884, 124031551, si:dkey-72l14.3, 124037024, 124037592, hyal3.
Dopamine <=> 3,4-Dihydroxyphenylacetaldehyde. Dopamine + H2O + Oxygen <=> 3,4-Dihydroxyphenylacetaldehyde + Ammonia + Hydrogen peroxide (R04300, EC 1.4.3.21, 1.4.3.4). Catalysed by monoamine oxidase: maoa, 124044229, si:ch211-127i16.2; primary-amine oxidase: 124000566, 124015757.
Dopamine <=> 3-Methoxytyramine. S-Adenosyl-L-methionine + Dopamine <=> S-Adenosyl-L-homocysteine + 3-Methoxytyramine (R04301, EC 2.1.1.6). Catalysed by catechol O-methyltransferase: tomt (124006341), 124031490, comta (124045560).
3-Methoxytyramine <=> 3-Methoxy-4-hydroxyphenylacetaldehyde. 3-Methoxytyramine + H2O + Oxygen <=> 3-Methoxy-4-hydroxyphenylacetaldehyde + Hydrogen peroxide + Ammonia (R04890, EC 1.4.3.4). Catalysed by monoamine oxidase: maoa, 124044229, si:ch211-127i16.2.
3-Methoxy-4-hydroxyphenylacetaldehyde <=> Homovanillate. 3-Methoxy-4-hydroxyphenylacetaldehyde + NAD+ + H2O <=> Homovanillate + NADH + H+ (R04888, EC 1.2.1.5). Catalysed by aldehyde dehydrogenase (NAD(P)+): 123998682, 124016019, aldh3b4.
Homovanillate <=> 3,4-Dihydroxyphenylacetate. S-Adenosyl-L-methionine + 3,4-Dihydroxyphenylacetate <=> S-Adenosyl-L-homocysteine + Homovanillate (R03304, EC 2.1.1.6). Catalysed by catechol O-methyltransferase: tomt, 124031490, comta.
3-Methoxy-4-hydroxyphenylacetaldehyde <=> Homovanillate. 3-Methoxy-4-hydroxyphenylacetaldehyde + NADP+ + H2O <=> Homovanillate + NADPH + H+ (R04889, EC 1.2.1.5). Catalysed by aldehyde dehydrogenase (NAD(P)+): 123998682, 124016019, aldh3b4.
gamma-L-Glutamyl-L-cysteine <=> 5-Oxoproline + L-Cysteine (R02743, EC 4.3.2.9). Catalysed by gamma-glutamylcyclotransferase: ggctb (123997174), 124005857, ggcta (124013326).
5-Oxoproline <=> L-Glutamate. ATP + 5-Oxoproline + 2 H2O <=> ADP + Orthophosphate + L-Glutamate (R00251, EC 3.5.2.9). Catalysed by 5-oxoprolinase (ATP-hydrolysing): oplah (123991338).
Propanoate <=> Propanoyl-CoA. ATP + Propanoate + CoA <=> AMP + Diphosphate + Propanoyl-CoA (R00925, EC 6.2.1.1, 6.2.1.17). Catalysed by acetyl-CoA synthetase: 123995446, 124010170, 124031789, acss1, 124042192, 124045759; propionyl-CoA synthetase: 123994453.
D-Tagatose 6-phosphate <=> D-Tagatose 1,6-bisphosphate. D-Tagatose 6-phosphate + ATP <=> D-Tagatose 1,6-bisphosphate + ADP (R03236, EC 2.7.1.11). Catalysed by 6-phosphofructokinase 1: pfkpa, pfkmb, 124009264, 124025669, 124028983, 124031292, 124032324, 124041912, pfkma.
D-Tagatose 6-phosphate <=> D-Tagatose 1,6-bisphosphate. CTP + D-Tagatose 6-phosphate <=> CDP + D-Tagatose 1,6-bisphosphate (R03237, EC 2.7.1.11). Catalysed by 6-phosphofructokinase 1: pfkpa, pfkmb, 124009264, 124025669, 124028983, 124031292, 124032324, 124041912, pfkma.
D-Tagatose 6-phosphate <=> D-Tagatose 1,6-bisphosphate. UTP + D-Tagatose 6-phosphate <=> UDP + D-Tagatose 1,6-bisphosphate (R03238, EC 2.7.1.11). Catalysed by 6-phosphofructokinase 1: pfkpa, pfkmb, 124009264, 124025669, 124028983, 124031292, 124032324, 124041912, pfkma.
D-Tagatose 6-phosphate <=> D-Tagatose 1,6-bisphosphate. ITP + D-Tagatose 6-phosphate <=> IDP + D-Tagatose 1,6-bisphosphate (R03239, EC 2.7.1.11). Catalysed by 6-phosphofructokinase 1: pfkpa, pfkmb, 124009264, 124025669, 124028983, 124031292, 124032324, 124041912, pfkma.
D-myo-Inositol 1,4,5-trisphosphate <=> 1D-myo-Inositol 1,4-bisphosphate. D-myo-Inositol 1,4,5-trisphosphate + H2O <=> 1D-myo-Inositol 1,4-bisphosphate + Orthophosphate (R03394, EC 3.1.3.56). Catalysed by inositol polyphosphate 5-phosphatase INPP5A: 124041396.
1D-myo-Inositol 1,4-bisphosphate <=> myo-Inositol 4-phosphate. 1D-myo-Inositol 1,4-bisphosphate + H2O <=> myo-Inositol 4-phosphate + Orthophosphate (R03393, EC 3.1.3.57). Catalysed by inositol polyphosphate 1-phosphatase: inpp1, 124030750.
D-myo-Inositol 1,4,5-trisphosphate <=> 1D-myo-Inositol 1,3,4,5-tetrakisphosphate. 1D-myo-Inositol 1,3,4,5-tetrakisphosphate + H2O <=> D-myo-Inositol 1,4,5-trisphosphate + Orthophosphate (R03434, EC 3.1.3.62). Catalysed by multiple inositol-polyphosphate phosphatase / 2,3-bisphosphoglycerate 3-phosphatase: 124040037, 124041254, minpp1b.
1D-myo-Inositol 1,3,4,5-tetrakisphosphate <=> 1D-myo-Inositol 1,3,4-trisphosphate. ATP + 1D-myo-Inositol 1,3,4-trisphosphate <=> ADP + 1D-myo-Inositol 1,3,4,5-tetrakisphosphate (R03428, EC 2.7.1.159). Catalysed by inositol-1,3,4-trisphosphate 5/6-kinase / inositol-tetrakisphosphate 1-kinase: 124002089.
D-myo-Inositol 1,4,5-trisphosphate <=> 1D-myo-Inositol 1,4,5,6-tetrakisphosphate. ATP + D-myo-Inositol 1,4,5-trisphosphate <=> ADP + 1D-myo-Inositol 1,4,5,6-tetrakisphosphate (R05800, EC 2.7.1.151). Catalysed by inositol-polyphosphate multikinase: ipmkb, 124048148.
1D-myo-Inositol 1,4,5,6-tetrakisphosphate <=> 1D-myo-Inositol 1,3,4,5,6-pentakisphosphate. ATP + 1D-myo-Inositol 1,4,5,6-tetrakisphosphate <=> ADP + 1D-myo-Inositol 1,3,4,5,6-pentakisphosphate (R05801, EC 2.7.1.151). Catalysed by inositol-polyphosphate multikinase: ipmkb, 124048148.
Putrescine <=> 4-Aminobutyraldehyde. Putrescine + Oxygen + H2O <=> 4-Aminobutyraldehyde + Ammonia + Hydrogen peroxide (R01151, EC 1.4.3.22). Catalysed by diamine oxidase: 123990292, aoc1.
4-Aminobutyraldehyde <=> 4-Aminobutanoate. 4-Aminobutyraldehyde + NADP+ + H2O <=> 4-Aminobutanoate + NADPH + H+ (R01986, EC 1.2.1.3). Catalysed by aldehyde dehydrogenase (NAD+): 123992472, 123992473, aldh3a2b, 123997967, aldh16a1, 124005165, 124005738; aldehyde dehydrogenase family 9 member A1: aldh9a1a.1, aldh9a1b; aldehyde dehydrogenase family 7 member A1: aldh7a1.
4-Aminobutyraldehyde <=> 4-Aminobutanoate. 4-Aminobutyraldehyde + NAD+ + H2O <=> 4-Aminobutanoate + NADH + H+ (R02549, EC 1.2.1.3). Catalysed by aldehyde dehydrogenase (NAD+): 123992472, 123992473, aldh3a2b, 123997967, aldh16a1, 124005165, 124005738; aldehyde dehydrogenase family 9 member A1: aldh9a1a.1, aldh9a1b; aldehyde dehydrogenase family 7 member A1: aldh7a1.
N-Methylputrescine <=> 1-Methylpyrrolinium. N-Methylputrescine + Oxygen + H+ <=> 1-Methylpyrrolinium + Hydrogen peroxide + Ammonia (R04027, EC 1.4.3.21). Catalysed by primary-amine oxidase: 124000566, 124015757.
Putrescine <=> N-Acetylputrescine. Acetyl-CoA + Putrescine <=> CoA + N-Acetylputrescine (R01154, EC 2.3.1.57). Catalysed by diamine N-acetyltransferase: 124029431.
Spermidine <=> Spermine. S-Adenosylmethioninamine + Spermidine <=> 5'-Methylthioadenosine + Spermine (R02869, EC 2.5.1.22). Catalysed by spermine synthase: sms (124006947), 124007539.
5-Hydroxy-L-tryptophan <=> 5-Hydroxy-N-formylkynurenine. 5-Hydroxy-L-tryptophan + Oxygen <=> 5-Hydroxy-N-formylkynurenine (R02702, EC 1.13.11.52). Catalysed by indoleamine 2,3-dioxygenase: 124034340, 124036279.
5-Hydroxy-N-formylkynurenine <=> 5-Hydroxykynurenine. 5-Hydroxy-N-formylkynurenine + H2O <=> 5-Hydroxykynurenine + Formate (R04911, EC 3.5.1.9). Catalysed by arylformamidase: afmid.
L-Noradrenaline <=> 3,4-Dihydroxymandelaldehyde. L-Noradrenaline + H2O + Oxygen <=> 3,4-Dihydroxymandelaldehyde + Ammonia + Hydrogen peroxide (R02532, EC 1.4.3.4). Catalysed by monoamine oxidase: maoa, 124044229, si:ch211-127i16.2.
3,4-Dihydroxymandelaldehyde <=> L-Adrenaline. L-Adrenaline + H2O + Oxygen <=> 3,4-Dihydroxymandelaldehyde + Methylamine + Hydrogen peroxide (R02919, EC 1.4.3.4). Catalysed by monoamine oxidase: maoa, 124044229, si:ch211-127i16.2.
L-Adrenaline <=> L-Metanephrine. S-Adenosyl-L-methionine + L-Adrenaline <=> S-Adenosyl-L-homocysteine + L-Metanephrine (R02920, EC 2.1.1.6). Catalysed by catechol O-methyltransferase: tomt, 124031490, comta.
L-Metanephrine <=> 3-Methoxy-4-hydroxyphenylglycolaldehyde. L-Metanephrine + H2O + Oxygen <=> 3-Methoxy-4-hydroxyphenylglycolaldehyde + Hydrogen peroxide + Methylamine (R04894, EC 1.4.3.4). Catalysed by monoamine oxidase: maoa, 124044229, si:ch211-127i16.2.
3-Methoxy-4-hydroxyphenylglycolaldehyde <=> 3-Methoxy-4-hydroxymandelate. 3-Methoxy-4-hydroxyphenylglycolaldehyde + NAD+ + H2O <=> 3-Methoxy-4-hydroxymandelate + NADH + H+ (R04891, EC 1.2.1.5). Catalysed by aldehyde dehydrogenase (NAD(P)+): 123998682, 124016019, aldh3b4.
3-Methoxy-4-hydroxyphenylglycolaldehyde <=> 3-Methoxy-4-hydroxymandelate. 3-Methoxy-4-hydroxyphenylglycolaldehyde + NADP+ + H2O <=> 3-Methoxy-4-hydroxymandelate + NADPH + H+ (R04892, EC 1.2.1.5). Catalysed by aldehyde dehydrogenase (NAD(P)+): 123998682, 124016019, aldh3b4.
3,4-Dihydroxymandelaldehyde <=> 3,4-Dihydroxyphenylethyleneglycol. 3,4-Dihydroxyphenylethyleneglycol + NAD+ <=> 3,4-Dihydroxymandelaldehyde + NADH + H+ (R04880, EC 1.1.1.1). Catalysed by S-(hydroxymethyl)glutathione dehydrogenase / alcohol dehydrogenase: 123993496, 124001313.
3,4-Dihydroxyphenylethyleneglycol <=> 3-Methoxy-4-hydroxyphenylethyleneglycol. S-Adenosyl-L-methionine + 3,4-Dihydroxyphenylethyleneglycol <=> S-Adenosyl-L-homocysteine + 3-Methoxy-4-hydroxyphenylethyleneglycol (R04881, EC 2.1.1.6). Catalysed by catechol O-methyltransferase: tomt, 124031490, comta.
3,4-Dihydroxymandelaldehyde <=> 3,4-Dihydroxymandelate. 3,4-Dihydroxymandelaldehyde + NAD+ + H2O <=> 3,4-Dihydroxymandelate + NADH + H+ (R04882, EC 1.2.1.5). Catalysed by aldehyde dehydrogenase (NAD(P)+): 123998682, 124016019, aldh3b4.
3,4-Dihydroxymandelate <=> 3-Methoxy-4-hydroxymandelate. S-Adenosyl-L-methionine + 3,4-Dihydroxymandelate <=> S-Adenosyl-L-homocysteine + 3-Methoxy-4-hydroxymandelate (R04887, EC 2.1.1.6). Catalysed by catechol O-methyltransferase: tomt, 124031490, comta.
3,4-Dihydroxymandelaldehyde <=> 3,4-Dihydroxymandelate. 3,4-Dihydroxymandelaldehyde + NADP+ + H2O <=> 3,4-Dihydroxymandelate + NADPH + H+ (R04883, EC 1.2.1.5). Catalysed by aldehyde dehydrogenase (NAD(P)+): 123998682, 124016019, aldh3b4.
L-Noradrenaline <=> L-Normetanephrine. S-Adenosyl-L-methionine + L-Noradrenaline <=> S-Adenosyl-L-homocysteine + L-Normetanephrine (R02534, EC 2.1.1.6). Catalysed by catechol O-methyltransferase: tomt, 124031490, comta.
L-Normetanephrine <=> 3-Methoxy-4-hydroxyphenylglycolaldehyde. L-Normetanephrine + H2O + Oxygen <=> 3-Methoxy-4-hydroxyphenylglycolaldehyde + Ammonia + Hydrogen peroxide (R04893, EC 1.4.3.4). Catalysed by monoamine oxidase: maoa, 124044229, si:ch211-127i16.2.
L-Glutamate 5-semialdehyde <=> L-Glutamate. L-Glutamate 5-semialdehyde + NAD+ + H2O <=> L-Glutamate + NADH + H+ (R00245, EC 1.2.1.88). Catalysed by 1-pyrroline-5-carboxylate dehydrogenase: aldh4a1, 124031374.
3'-Phosphoadenylyl sulfate <=> Adenylyl sulfate. 3'-Phosphoadenylyl sulfate + H2O <=> Adenylyl sulfate + Orthophosphate (R00508, EC 3.1.3.7). Catalysed by 3'(2'), 5'-bisphosphate nucleotidase: bpnt1 (123990936); Golgi-resident PAP phosphatase: bpnt2 (124009584).
D-Galactose <=> Galactitol. D-Galactose + NADH + H+ <=> Galactitol + NAD+ (R01093, EC 1.1.1.21). Catalysed by aldehyde reductase: 123994668.
D-Galactose <=> Galactitol. D-Galactose + NADPH + H+ <=> Galactitol + NADP+ (R01095, EC 1.1.1.21). Catalysed by aldehyde reductase: 123994668.
UDP-alpha-D-galactose <=> Lactose. UDP-alpha-D-galactose + D-Glucose <=> UDP + Lactose (R00503, EC 2.4.1.22). Catalysed by beta-1,4-galactosyltransferase 1: 124010901, 124012113, 124012114, 124019097; beta-1,4-galactosyltransferase 2: 124009391, b4galt2.
Lactose <=> alpha-D-Glucose + D-Galactose. Lactose + H2O <=> alpha-D-Glucose + D-Galactose (R01678, EC 3.2.1.108, 3.2.1.23). Catalysed by lactase-phlorizin hydrolase: 124043772; beta-galactosidase: glb1.
Raffinose <=> Sucrose. Raffinose + H2O <=> D-Galactose + Sucrose (R01103, EC 3.2.1.22). Catalysed by alpha-galactosidase: gla (123993576).
Melibiose <=> D-Glucose. Melibiose + H2O <=> D-Galactose + D-Glucose (R01101, EC 3.2.1.22). Catalysed by alpha-galactosidase: gla.
D-Gal alpha 1->6D-Gal alpha 1->6D-Glucose <=> D-Galactose. D-Gal alpha 1->6D-Gal alpha 1->6D-Glucose + H2O <=> D-Galactose + Melibiose (R05549, EC 3.2.1.22). Catalysed by alpha-galactosidase: gla.
Raffinose <=> Stachyose. Stachyose + H2O <=> Raffinose + D-Galactose (R03634, EC 3.2.1.22). Catalysed by alpha-galactosidase: gla.
1-Alkyl-2-acylglycerol <=> 1-Alkyl-2-acylglycerophosphoethanolamine. CDP-ethanolamine + 1-Alkyl-2-acylglycerol <=> CMP + 1-Alkyl-2-acylglycerophosphoethanolamine (R06364, EC 2.7.8.1). Catalysed by ethanolaminephosphotransferase: selenoi; choline/ethanolamine phosphotransferase: 124003402, 124028776, 124031868, 124046188.
sn-Glycerol 3-phosphate <=> Glycerone phosphate. sn-Glycerol 3-phosphate + NAD+ <=> Glycerone phosphate + NADH + H+ (R00842, EC 1.1.1.8). Catalysed by glycerol-3-phosphate dehydrogenase (NAD+): 124003187, 124007942, 124010541, 124022882, 124030310, 124031735, 124045713.
sn-Glycerol 3-phosphate <=> Glycerol. ATP + Glycerol <=> ADP + sn-Glycerol 3-phosphate (R00847, EC 2.7.1.30). Catalysed by glycerol kinase: gk (124019662), 124044289.
sn-Glycerol 3-phosphate <=> Glycerone phosphate. sn-Glycerol 3-phosphate + FAD <=> Glycerone phosphate + FADH2 (R00848, EC 1.1.5.3). Catalysed by glycerol-3-phosphate dehydrogenase: 124019665, 124042132.
Acylglycerone phosphate <=> O-Alkylglycerone phosphate. Acylglycerone phosphate + Long-chain alcohol <=> O-Alkylglycerone phosphate + Long-chain acid anion (R04311, EC 2.5.1.26). Catalysed by alkyldihydroxyacetonephosphate synthase: 124043887.
1-Alkyl-2-acetyl-sn-glycerol <=> 2-Acetyl-1-alkyl-sn-glycero-3-phosphocholine. CDP-choline + 1-Alkyl-2-acetyl-sn-glycerol <=> CMP + 2-Acetyl-1-alkyl-sn-glycero-3-phosphocholine (R04321, EC 2.7.8.2). Catalysed by diacylglycerol cholinephosphotransferase: 123994494, 124013742; choline/ethanolamine phosphotransferase: 124003402, 124028776, 124031868, 124046188.
2-Acetyl-1-alkyl-sn-glycero-3-phosphocholine <=> 1-Organyl-2-lyso-sn-glycero-3-phosphocholine. Acetyl-CoA + 1-Organyl-2-lyso-sn-glycero-3-phosphocholine <=> CoA + 2-Acetyl-1-alkyl-sn-glycero-3-phosphocholine (R03437, EC 2.3.1.67). Catalysed by lysophosphatidylcholine acyltransferase / lyso-PAF acetyltransferase: lpcat1 (124012893), 124027692, 124033573, 124035550, 124043326; lysophospholipid acyltransferase: 124007786, 124014101.
1-Organyl-2-lyso-sn-glycero-3-phosphocholine <=> 1-Radyl-2-acyl-sn-glycero-3-phosphocholine. Acyl-CoA + 1-Organyl-2-lyso-sn-glycero-3-phosphocholine <=> CoA + 1-Radyl-2-acyl-sn-glycero-3-phosphocholine (R03438, EC 2.3.1.23). Catalysed by lysophosphatidylcholine acyltransferase / lyso-PAF acetyltransferase: lpcat1, 124027692, 124033573, 124035550, 124043326.
1-Organyl-2-lyso-sn-glycero-3-phosphocholine <=> 1-Radyl-2-acyl-sn-glycero-3-phosphocholine. 1-Radyl-2-acyl-sn-glycero-3-phosphocholine + H2O <=> 1-Organyl-2-lyso-sn-glycero-3-phosphocholine + Carboxylate (R07387, EC 3.1.1.4). Catalysed by secretory phospholipase A2: proca1, 123998599, pla2g3, 124003358, 124005993, 124013097, 124015103, 124015909, 124019902, 124019906, 124025128, 124025155, 124033305, 124034403, 124034404, 124036203, pla2g12b; phospholipase B1, membrane-associated: 123990933, si:dkey-177p2.18, 123995346, 124019750; cytosolic phospholipase A2: pla2g4ab, 124007742, 124008098, 124008100, 124037999, pla2g4f.1, 124040975, 124041303; calcium-independent phospholipase A2: 124002695; HRAS-like suppressor 3: 123993612, 123993613, 123994157, plaat1l, 124006746, 124010538, 124046756.
2-Acetyl-1-alkyl-sn-glycero-3-phosphocholine <=> 1-Organyl-2-lyso-sn-glycero-3-phosphocholine. 2-Acetyl-1-alkyl-sn-glycero-3-phosphocholine + H2O <=> 1-Organyl-2-lyso-sn-glycero-3-phosphocholine + Acetate (R04452, EC 3.1.1.47). Catalysed by platelet-activating factor acetylhydrolase: 123990951, pla2g7 (123995330); platelet-activating factor acetylhydrolase IB subunit alpha: 123992794, 123994773, 124005015, 124040330; platelet-activating factor acetylhydrolase IB subunit beta/gamma: 123998074, 124006483, pafah1b2 (124009319).
1,2-Diacyl-sn-glycerol <=> Phosphatidate. ATP + 1,2-Diacyl-sn-glycerol <=> ADP + Phosphatidate (R02240, EC 2.7.1.107). Catalysed by diacylglycerol kinase (ATP): 123993320, dgki (123994652), 123994821, 123998125, 124004233, 124004287, 124005609, 124008531, 124010988, si:dkey-172j4.3 (124013672), 124014595, 124015767, 124032151, 124033919, 124035890, dgkzb (124039977), 124043838, dgkg (124043981), 124044235, 124045965, 124048018.
N-Acetyl-D-glucosamine 6-phosphate <=> D-Glucosamine 6-phosphate. N-Acetyl-D-glucosamine 6-phosphate + H2O <=> D-Glucosamine 6-phosphate + Acetate (R02059, EC 3.5.1.25). Catalysed by N-acetylglucosamine-6-phosphate deacetylase: amdhd2 (124000273).
cis-4-Hydroxy-D-proline <=> 1-Pyrroline-4-hydroxy-2-carboxylate. cis-4-Hydroxy-D-proline + Oxygen <=> 1-Pyrroline-4-hydroxy-2-carboxylate + Hydrogen peroxide (R04221, EC 1.4.3.3). Catalysed by D-amino-acid oxidase: dao.2.
3-(Methylthio)propanoate <=> 1,2-Dihydroxy-5-(methylthio)pent-1-en-3-one. 1,2-Dihydroxy-5-(methylthio)pent-1-en-3-one + Oxygen <=> 3-(Methylthio)propanoate + Formate + CO (R07363, EC 1.13.11.53). Catalysed by 1,2-dihydroxy-3-keto-5-methylthiopentene dioxygenase: adi1.
Ethylene oxide <=> Ethylene glycol. Ethylene oxide + H2O <=> Ethylene glycol (R05842, EC 3.3.2.10). Catalysed by soluble epoxide hydrolase / lipid-phosphate phosphatase: ephx2 (124001944), 124046757.
Phytic acid <=> 1-Diphosinositol pentakisphosphate. ATP + Phytic acid <=> ADP + 1-Diphosinositol pentakisphosphate (R05799, EC 2.7.4.24). Catalysed by inositol-hexakisphosphate/diphosphoinositol-pentakisphosphate 1-kinase: ppip5k2 (123989514), ppip5k1a (124017819), 124037518, 124039759.
5-PP-InsP5 <=> 1D-myo-Inositol 1,5-bis(diphosphate) 2,3,4,6-tetrakisphosphate. ATP + 5-PP-InsP5 <=> ADP + 1D-myo-Inositol 1,5-bis(diphosphate) 2,3,4,6-tetrakisphosphate (R08964, EC 2.7.4.24). Catalysed by inositol-hexakisphosphate/diphosphoinositol-pentakisphosphate 1-kinase: ppip5k2, ppip5k1a, 124037518, 124039759.
1-Acylglycerol <=> 1-Acyl-sn-glycerol 3-phosphate. ATP + 1-Acylglycerol <=> ADP + 1-Acyl-sn-glycerol 3-phosphate (R02757, EC 2.7.1.94). Catalysed by acylglycerol kinase: 124003063, agk (124034558).
1-Acylglycerol <=> 1,2-Diacyl-sn-glycerol. Acyl-CoA + 1-Acylglycerol <=> CoA + 1,2-Diacyl-sn-glycerol (R03755, EC 2.3.1.22). Catalysed by 2-acylglycerol O-acyltransferase 2: 123998643, 124010433, mogat3a (124014345), 124022110; 2-acylglycerol O-acyltransferase 1: 123992253, 124006153.
1-Acylglycerol <=> 1,2-Diacyl-sn-glycerol. 2,3-Dehydroacyl-CoA + 1-Acylglycerol <=> CoA + 1,2-Diacyl-sn-glycerol (R03756, EC 2.3.1.22). Catalysed by 2-acylglycerol O-acyltransferase 2: 123998643, 124010433, mogat3a, 124022110; 2-acylglycerol O-acyltransferase 1: 123992253, 124006153.
Lactosylceramide <=> Globotriaosylceramide. H2O + Globotriaosylceramide <=> D-Galactose + Lactosylceramide (R05961, EC 3.2.1.22). Catalysed by alpha-galactosidase: gla.
Globotriaosylceramide <=> Globoside. H2O + Globoside <=> N-Acetyl-D-galactosamine + Globotriaosylceramide (R05963, EC 3.2.1.52). Catalysed by hexosaminidase: 123989307, hexb, hexa.
Galactosylgloboside <=> Monosialylgalactosylgloboside. CMP-N-acetylneuraminate + Galactosylgloboside <=> CMP + Monosialylgalactosylgloboside (R05967, EC 2.4.3.2). Catalysed by beta-galactoside alpha-2,3-sialyltransferase (sialyltransferase 4A): 124006696, 124012050, 124013218, 124022803, 124026744, 124035490; beta-galactoside alpha-2,3-sialyltransferase (sialyltransferase 4B): 124000292, 124037510.
Monosialylgalactosylgloboside <=> V3(NeuAc)2-Gb5Cer. Monosialylgalactosylgloboside + CMP-N-acetylneuraminate <=> V3(NeuAc)2-Gb5Cer + CMP (R13175, EC 2.4.3.8). Catalysed by alpha-N-acetylneuraminate alpha-2,8-sialyltransferase (sialyltransferase 8A): st8sia1.
Lactosylceramide <=> iGb3-Cer. UDP-D-galactose + Lactosylceramide <=> UDP + iGb3-Cer (R11320, EC 2.4.1.87). Catalysed by alpha-1,3-galactosyltransferase 2: 124003325, 124031534.
GM3 <=> GM2. UDP-N-acetyl-D-galactosamine + GM3 <=> UDP + GM2 (R05939, EC 2.4.1.92). Catalysed by (N-Acetylneuraminyl)-galactosylglucosylceramide N-acetylgalactosaminyltransferase: 124003500, b4galnt1b (124019822), 124032285.
GM2 <=> GM1. UDP-D-galactose + GM2 <=> UDP + GM1 (R05941, EC 2.4.1.62). Catalysed by ganglioside galactosyltransferase: b3galt4 (124045667).
GM1 <=> GD1a. CMP-N-acetylneuraminate + GM1 <=> CMP + GD1a (R05942, EC 2.4.3.2). Catalysed by beta-galactoside alpha-2,3-sialyltransferase (sialyltransferase 4A): 124006696, 124012050, 124013218, 124022803, 124026744, 124035490; beta-galactoside alpha-2,3-sialyltransferase (sialyltransferase 4B): 124000292, 124037510.
GD1a <=> GT1a. CMP-N-acetylneuraminate + GD1a <=> CMP + GT1a (R05943, EC 2.4.3.-). Catalysed by alpha-N-acetyl-neuraminate alpha-2,8-sialyltransferase (sialyltransferase 8E): st8sia5, 124007313.
GM2 <=> GM1. GM1 + H2O <=> GM2 + D-Galactose (R06010, EC 3.2.1.23). Catalysed by beta-galactosidase: glb1.
GM3 <=> GM2. GM2 + H2O <=> GM3 + N-Acetyl-D-galactosamine (R06004, EC 3.2.1.52). Catalysed by hexosaminidase: 123989307, hexb, hexa.
GD3 <=> GD2. UDP-N-acetyl-D-galactosamine + GD3 <=> UDP + GD2 (R05946, EC 2.4.1.92). Catalysed by (N-Acetylneuraminyl)-galactosylglucosylceramide N-acetylgalactosaminyltransferase: 124003500, b4galnt1b, 124032285.
GD2 <=> GD1b. UDP-D-galactose + GD2 <=> UDP + GD1b (R05948, EC 2.4.1.62). Catalysed by ganglioside galactosyltransferase: b3galt4.
GD1b <=> GT1b. CMP-N-acetylneuraminate + GD1b <=> CMP + GT1b (R05949, EC 2.4.3.2). Catalysed by beta-galactoside alpha-2,3-sialyltransferase (sialyltransferase 4A): 124006696, 124012050, 124013218, 124022803, 124026744, 124035490; beta-galactoside alpha-2,3-sialyltransferase (sialyltransferase 4B): 124000292, 124037510.
GT1b <=> GQ1b. CMP-N-acetylneuraminate + GT1b <=> CMP + GQ1b (R05950, EC 2.4.99.-). Catalysed by alpha-N-acetyl-neuraminate alpha-2,8-sialyltransferase (sialyltransferase 8E): st8sia5, 124007313.
GT3 <=> GT2. UDP-N-acetyl-D-galactosamine + GT3 <=> UDP + GT2 (R05952, EC 2.4.1.92). Catalysed by (N-Acetylneuraminyl)-galactosylglucosylceramide N-acetylgalactosaminyltransferase: 124003500, b4galnt1b, 124032285.
GT2 <=> GT1c. UDP-D-galactose + GT2 <=> UDP + GT1c (R05953, EC 2.4.1.62). Catalysed by ganglioside galactosyltransferase: b3galt4.
Choline phosphate <=> Choline. Choline phosphate + H2O <=> Choline + Orthophosphate (R06871, EC 3.1.3.75). Catalysed by phosphoethanolamine/phosphocholine phosphatase: 124000605, 124016138, 124048412.

The pathway described above: Metabolic pathways - Oncorhynchus gorbuscha (pink salmon)
KEGG pathway ogo01100
